One subsystem of Path2Models BMID000000140685, a genome-scale metabolic model of Filifactor alocis (strain ATCC 35896 / D40 B5): 12 reactions and 6 genes.
The model assigns no subsystems; reactions are grouped by the KEGG pathway of their KEGG reaction, so a group may be only a fragment of its pathway. Arrows are two-way because the pipeline did not curate directions.

reaction | equation | compartment | EC | gene rule | PMID
dihydrofolate:NAD+ oxidoreductase | H(+) + NADH(2-) + folate <-> dihydrofolate(2-) + NAD(+) | intracellular | 1.5.1.3 | HMPREF0389_RS07865 [HMPREF0389_01113] | -
5,6,7,8-tetrahydrofolate:NAD+ oxidoreductase | H(+) + NADH(2-) + dihydrofolate(2-) <-> (6S)-5,6,7,8-tetrahydrofolate + NAD(+) | intracellular | 1.5.1.3 | HMPREF0389_RS07865 [HMPREF0389_01113] | -
5,6,7,8-tetrahydrofolate:NAD+ oxidoreductase | 2 H(+) + 2 NADH(2-) + folate <-> (6S)-5,6,7,8-tetrahydrofolate + 2 NAD(+) | intracellular | 1.5.1.3 | HMPREF0389_RS07865 [HMPREF0389_01113] | -
5,6,7,8-tetrahydrofolate:NADP+ oxidoreductase | H(+) + dihydrofolate(2-) + NADPH <-> NADP(+) + (6S)-5,6,7,8-tetrahydrofolate | intracellular | 1.5.1.3 | HMPREF0389_RS07865 [HMPREF0389_01113] or MetaCyc_GHHW_1557_MONOMER | -
dihydrofolate:NADP+ oxidoreductase | H(+) + NADPH + folate <-> dihydrofolate(2-) + NADP(+) | intracellular | 1.5.1.3 | HMPREF0389_RS07865 [HMPREF0389_01113] | -
7,8-dihydropteroate:L-glutamate ligase (ADP-forming) | H(+) + dihydrofolate(2-) + ADP + phosphate <-> ATP + L-glutamate + 7,8-dihydropteroate | intracellular | 6.3.2.12, 6.3.2.17 | HMPREF0389_RS02685 [HMPREF0389_00099] or HMPREF0389_RS01715 [HMPREF0389_00289] or MetaCyc_GHHW_532_MONOMER | -
Tetrahydrofolyl-[Glu](n):L-glutamate gamma-ligase (ADP-forming) | Tetrahydrofolyl-[Glu](n) + ATP + L-glutamate <-> Tetrahydrofolyl-[Glu](n) + ADP + phosphate | intracellular | 6.3.2.17 | HMPREF0389_RS02685 [HMPREF0389_00099] or HMPREF0389_RS01715 [HMPREF0389_00289] | -
Tetrahydrofolate:L-glutamate gamma-ligase (ADP-forming) | ATP + (6S)-5,6,7,8-tetrahydrofolate + L-glutamate <-> a tetrahydrofolate-glutamate + ADP + phosphate | intracellular | 6.3.2.17 | HMPREF0389_RS02685 [HMPREF0389_00099] or HMPREF0389_RS01715 [HMPREF0389_00289] | -
chorismate:L-glutamine aminotransferase | chorismate(2-) + L-glutamine zwitterion <-> 4-amino-4-deoxychorismate(1-) + L-glutamate | intracellular | 2.6.1.85 | - | -
4-amino-4-deoxychorismate pyruvate-lyase | H(+) + pyruvate + 4-aminobenzoate <-> 4-amino-4-deoxychorismate(1-) | intracellular | 4.1.3.38 | MetaCyc_GHHW_124_MONOMER | -
5,6,7,8-tetrahydrofolate:NADP+ oxidoreductase | 2 H(+) + 2 NADPH + folate <-> 2 NADP(+) + (6S)-5,6,7,8-tetrahydrofolate | intracellular | 1.5.1.3 | HMPREF0389_RS07865 [HMPREF0389_01113] | -
7-aminomethyl-7-carbaguanine:NADP+ oxidoreductase | 3 H(+) + 7-cyano-7-deazaguanine + 2 NADPH <-> 7-ammoniomethyl-7-deazaguanine + 2 NADP(+) | intracellular | 1.7.1.13 | - | -

Subsystem: Folate biosynthesis